Pyruvate metabolism in Pseudostreptobacillus hongkongensis
Subsystem of 1162717.3 (emmamglass/ProbioticsAndWomensHealth), a genome-scale metabolic model of Pseudostreptobacillus hongkongensis. It holds 5 reactions and 8 genes.
The model file names no subsystems; reactions are grouped by the subsystem or pathway that their identifiers have in BiGG, VMH, KEGG or MetaCyc, so a group may be only a fragment of its pathway.
The model names genes by KEGG entries, such as smf:Smon_0443. These are probably homologs, not this organism's own genes.

reaction | equation | compartment | EC | gene rule | PMID
rxn33079_c: Glyoxalase Ii | (R)-S-Lactoylglutathione + H2O <-> GSH + H+ + D-Lactate | cytosol | 3.1.2.6 | haxi:HAALTHF_35130n or smf:Smon_0443 or scar:DWB96_06585 | -
rxn34235_c: D-Lactate Dehydrogenase | D-Lactate + NAD <-> Pyruvate + NADH + H+ | cytosol | 1.1.1.28 | smf:Smon_0230 | -
rxn01667_c: NTP:pyruvate O2-phosphotransferase | NTP + Pyruvate <-> NDP + Phosphoenolpyruvate + H+ | cytosol | 2.7.1.40 | smf:Smon_0413 | -
rxn32421_c: Phosphoenolpyruvate Carboxylase | H2O + CO2 + Phosphoenolpyruvate <-> Phosphate + Oxaloacetate + H+ | cytosol | 4.1.1.31 | smf:Smon_0707 | -
rxn34258_c: Pyruvate Formate Lyase | CoA + Pyruvate <-> Acetyl-CoA + Formate | cytosol | 2.3.1.54 | smf:Smon_1058 or lot:AXF11_06545 | -

Genes: smf:Smon_0230, haxi:HAALTHF_35130n, smf:Smon_0443, scar:DWB96_06585, smf:Smon_0413, smf:Smon_1058, lot:AXF11_06545, smf:Smon_0707